One subsystem of Carnobacterium_maltaromaticum_A39_bc83__testmultiplegenomes.RAST.fbamodel (TheMEMOLab/SalmonMicrobialGenomeAtlas_SMGA), a genome-scale metabolic model of Carnobacterium maltaromaticum: 37 reactions and 17 genes.
The model file names no subsystems; reactions are grouped by the subsystem or pathway that their identifiers have in BiGG, VMH, KEGG or MetaCyc, so a group may be only a fragment of its pathway.

reaction | equation | compartment | EC | gene rule | PMID
(3R)-3-Hydroxybutanoyl-[acyl-carrier-protein] hydro-lyase | (R)-3-Hydroxyoctanoyl-[acyl-carrier protein] <=> H2O + (2E)-Octenoyl-[acp] | cytosol_0 | 2.3.1.85, 2.3.1.86, 4.2.1.58 | Carnobacterium_maltaromaticum_A39_bc83__testmultiplegenomes.RAST.CDS.2297 | -
Octanoyl acyl carrier protein malonyl CoA C acyltransferasedecarboxylating oxoacyl and enoyl reducing | NADH + H+ + (2E)-Octenoyl-[acp] => NAD + Octanoyl-ACP | cytosol_0 | 1.3.1.9, 2.3.1.86 | Carnobacterium_maltaromaticum_A39_bc83__testmultiplegenomes.RAST.CDS.2724 or (Carnobacterium_maltaromaticum_A39_bc83__testmultiplegenomes.RAST.CDS.2304 or Carnobacterium_maltaromaticum_A39_bc83__testmultiplegenomes.RAST.CDS.1003) | -
fatty-acyl-ACP hydrolase | H2O + Octanoyl-ACP => H+ + octanoate + ACP | cytosol_0 | 3.1.2.-, 3.1.2.14 | Carnobacterium_maltaromaticum_A39_bc83__testmultiplegenomes.RAST.CDS.577 | -
Acyl carrier protein acetyltransferase | CoA + H+ + hexadecanoyl-acp <=> Palmitoyl-CoA + ACP | cytosol_0 | - | Carnobacterium_maltaromaticum_A39_bc83__testmultiplegenomes.RAST.CDS.2302 or Carnobacterium_maltaromaticum_A39_bc83__testmultiplegenomes.RAST.CDS.2303 | -
Malonyl CoA acyl carrier protein S malonyltransferase | H+ + Malonyl-CoA + ACP <=> CoA + Malonyl-acyl-carrierprotein- | cytosol_0 | 2.3.1.39, 2.3.1.85, 2.3.1.86 | (Carnobacterium_maltaromaticum_A39_bc83__testmultiplegenomes.RAST.CDS.1701 or Carnobacterium_maltaromaticum_A39_bc83__testmultiplegenomes.RAST.CDS.2305) or (Carnobacterium_maltaromaticum_A39_bc83__testmultiplegenomes.RAST.CDS.2302 or Carnobacterium_maltaromaticum_A39_bc83__testmultiplegenomes.RAST.CDS.2303) | -
butyryl acyl carrier protein malonyl acyl carrier protein C acyltransferase decarboxylating | Butyryl-ACP + Malonyl-acyl-carrierprotein- => CO2 + 3-Oxohexanoyl-[acp] + ACP | cytosol_0 | 2.3.1.179, 2.3.1.180, 2.3.1.41 | Carnobacterium_maltaromaticum_A39_bc83__testmultiplegenomes.RAST.CDS.2300 or Carnobacterium_maltaromaticum_A39_bc83__testmultiplegenomes.RAST.CDS.2299 | -
(3R)-3-Hydroxyhexanoyl-[acyl-carrier-protein]:NADP+ oxidoreductase | NADP + D-3-Hydroxyhexanoyl-[acp] <=> NADPH + 3-Oxohexanoyl-[acp] | cytosol_0 | 1.1.1.100, 2.3.1.85, 2.3.1.86 | Carnobacterium_maltaromaticum_A39_bc83__testmultiplegenomes.RAST.CDS.2301 | -
acetyl-CoA:[acyl-carrier-protein] S-acetyltransferase | Acetyl-CoA + ACP <=> CoA + Acetyl-ACP | cytosol_0 | 2.3.1.179, 2.3.1.180, 2.3.1.38 | Carnobacterium_maltaromaticum_A39_bc83__testmultiplegenomes.RAST.CDS.1701 or Carnobacterium_maltaromaticum_A39_bc83__testmultiplegenomes.RAST.CDS.2305 | -
Acyl acyl carrier protein malonyl acyl carrier protein C acyltransferase decarboxylating | Malonyl-acyl-carrierprotein- + Acetyl-ACP => CO2 + Acetoacetyl-ACP + ACP | cytosol_0 | 2.3.1.179, 2.3.1.180, 2.3.1.41 | Carnobacterium_maltaromaticum_A39_bc83__testmultiplegenomes.RAST.CDS.2300 or Carnobacterium_maltaromaticum_A39_bc83__testmultiplegenomes.RAST.CDS.2299 | -
(3R)-3-Hydroxybutanoyl-[acyl-carrier protein]:NADP+ oxidoreductase | NADP + (R)-3-Hydroxybutanoyl-[acyl-carrier protein] <=> NADPH + Acetoacetyl-ACP | cytosol_0 | 1.1.1.100, 2.3.1.85, 2.3.1.86 | Carnobacterium_maltaromaticum_A39_bc83__testmultiplegenomes.RAST.CDS.2301 | -
hexanoyl acyl carrier protein malonyl acyl carrier protein C acyltransferase decarboxylating | H+ + Hexanoyl-ACP + Malonyl-acyl-carrierprotein- => CO2 + 3-oxooctanoyl-acp + ACP | cytosol_0 | 2.3.1.179, 2.3.1.180, 2.3.1.41 | Carnobacterium_maltaromaticum_A39_bc83__testmultiplegenomes.RAST.CDS.2300 or Carnobacterium_maltaromaticum_A39_bc83__testmultiplegenomes.RAST.CDS.2299 | -
(3R)-3-Hydroxyoctanoyl-[acyl-carrier-protein]:NADP+ oxidoreductase | NADP + (R)-3-Hydroxyoctanoyl-[acyl-carrier protein] <=> NADPH + H+ + 3-oxooctanoyl-acp | cytosol_0 | 1.1.1.100, 2.3.1.85, 2.3.1.86 | Carnobacterium_maltaromaticum_A39_bc83__testmultiplegenomes.RAST.CDS.2301 | -
FabH | Acetyl-CoA + Malonyl-acyl-carrierprotein- => CoA + CO2 + Acetoacetyl-ACP | cytosol_0 | 2.3.1.180 | Carnobacterium_maltaromaticum_A39_bc83__testmultiplegenomes.RAST.CDS.2306 | -
Decanoyl acyl carrier protein malonyl acyl carrier protein C acyltransferase decarboxylating | Decanoyl-ACP + Malonyl-acyl-carrierprotein- => CO2 + 3-oxododecanoyl-acp + ACP | cytosol_0 | 2.3.1.179, 2.3.1.180, 2.3.1.41 | Carnobacterium_maltaromaticum_A39_bc83__testmultiplegenomes.RAST.CDS.2299 or Carnobacterium_maltaromaticum_A39_bc83__testmultiplegenomes.RAST.CDS.2300 | -
(3R)-3-Hydroxydodecanoyl-[acyl-carrier-protein]:NADP+ oxidoreductase | NADP + D-3-Hydroxydodecanoyl-[acp] <=> NADPH + 3-oxododecanoyl-acp | cytosol_0 | 1.1.1.100, 2.3.1.85, 2.3.1.86 | Carnobacterium_maltaromaticum_A39_bc83__testmultiplegenomes.RAST.CDS.2301 | -
dodecanoyl acyl carrier protein malonyl acyl carrier protein C acyltransferase decarboxylating | Dodecanoyl-ACP + Malonyl-acyl-carrierprotein- => CO2 + 3-oxotetradecanoyl-acp + ACP | cytosol_0 | 2.3.1.179, 2.3.1.180, 2.3.1.41 | Carnobacterium_maltaromaticum_A39_bc83__testmultiplegenomes.RAST.CDS.2300 or Carnobacterium_maltaromaticum_A39_bc83__testmultiplegenomes.RAST.CDS.2299 | -
3R 3 Hydroxytetradecanoyl acyl carrier protein NADP plus oxidoreductase | NADP + HMA <=> NADPH + 3-oxotetradecanoyl-acp | cytosol_0 | 1.1.1.100, 2.3.1.85, 2.3.1.86 | Carnobacterium_maltaromaticum_A39_bc83__testmultiplegenomes.RAST.CDS.2301 | -
Tetradecanoyl acyl carrier protein malonyl acyl carrier protein C acyltransferase decarboxylating | Myristoyl-ACP + Malonyl-acyl-carrierprotein- => CO2 + 3-oxohexadecanoyl-acp + ACP | cytosol_0 | 2.3.1.179, 2.3.1.180, 2.3.1.41 | Carnobacterium_maltaromaticum_A39_bc83__testmultiplegenomes.RAST.CDS.2300 or Carnobacterium_maltaromaticum_A39_bc83__testmultiplegenomes.RAST.CDS.2299 | -
(3R)-3-Hydroxypalmitoyl-[acyl-carrier-protein]:NADP+ oxidoreductase | NADP + R-3-hydroxypalmitoyl-acyl-carrierprotein- <=> NADPH + 3-oxohexadecanoyl-acp | cytosol_0 | 1.1.1.100, 2.3.1.85, 2.3.1.86 | Carnobacterium_maltaromaticum_A39_bc83__testmultiplegenomes.RAST.CDS.2301 | -
Octanoyl acyl carrier protein malonyl acyl carrier protein C acyltransferase decarboxylating | Octanoyl-ACP + Malonyl-acyl-carrierprotein- => CO2 + 3-oxodecanoyl-acp + ACP | cytosol_0 | 2.3.1.179, 2.3.1.180, 2.3.1.41 | Carnobacterium_maltaromaticum_A39_bc83__testmultiplegenomes.RAST.CDS.2299 or Carnobacterium_maltaromaticum_A39_bc83__testmultiplegenomes.RAST.CDS.2300 | -
(3R)-3-Hydroxydecanoyl-[acyl-carrier-protein]:NADP+ oxidoreductase | NADP + (R)-3-Hydroxydecanoyl-[acyl-carrier protein] <=> NADPH + H+ + 3-oxodecanoyl-acp | cytosol_0 | 1.1.1.100, 2.3.1.85, 2.3.1.86 | Carnobacterium_maltaromaticum_A39_bc83__testmultiplegenomes.RAST.CDS.2301 | -
(3R)-3-Hydroxybutanoyl-[acyl-carrier-protein] hydro-lyase | (R)-3-Hydroxybutanoyl-[acyl-carrier protein] <=> H2O + But-2-enoyl-[acyl-carrier protein] | cytosol_0 | 4.2.1.58 | Carnobacterium_maltaromaticum_A39_bc83__testmultiplegenomes.RAST.CDS.2297 | -
Butyryl acyl carrier protein malonyl CoA C acyltransferasedecarboxylating oxoacyl and enoyl reducing | NADH + 2 H+ + But-2-enoyl-[acyl-carrier protein] => NAD + Butyryl-ACP | cytosol_0 | 1.3.1.9, 2.3.1.86 | Carnobacterium_maltaromaticum_A39_bc83__testmultiplegenomes.RAST.CDS.2724 or (Carnobacterium_maltaromaticum_A39_bc83__testmultiplegenomes.RAST.CDS.2304 or Carnobacterium_maltaromaticum_A39_bc83__testmultiplegenomes.RAST.CDS.1003) | -
(3R)-3-Hydroxybutanoyl-[acyl-carrier-protein] hydro-lyase | D-3-Hydroxyhexanoyl-[acp] <=> H2O + (2E)-Hexenoyl-[acp] | cytosol_0 | 2.3.1.85, 2.3.1.86, 4.2.1.58 | Carnobacterium_maltaromaticum_A39_bc83__testmultiplegenomes.RAST.CDS.2297 | -
Hexanoyl acyl carrier protein malonyl CoA C acyltransferasedecarboxylating oxoacyl and enoyl reducing | NADH + H+ + (2E)-Hexenoyl-[acp] => NAD + Hexanoyl-ACP | cytosol_0 | 1.3.1.9, 2.3.1.86 | Carnobacterium_maltaromaticum_A39_bc83__testmultiplegenomes.RAST.CDS.2724 or (Carnobacterium_maltaromaticum_A39_bc83__testmultiplegenomes.RAST.CDS.2304 or Carnobacterium_maltaromaticum_A39_bc83__testmultiplegenomes.RAST.CDS.1003) | -
(3R)-3-Hydroxybutanoyl-[acyl-carrier-protein] hydro-lyase | D-3-Hydroxydodecanoyl-[acp] <=> H2O + (2E)-Dodecenoyl-[acp] | cytosol_0 | 2.3.1.85, 2.3.1.86, 4.2.1.58 | Carnobacterium_maltaromaticum_A39_bc83__testmultiplegenomes.RAST.CDS.2297 | -
Dodecanoyl acyl carrier protein malonyl CoA C acyltransferasedecarboxylating oxoacyl and enoyl reducing | NADH + 2 H+ + (2E)-Dodecenoyl-[acp] => NAD + Dodecanoyl-ACP | cytosol_0 | 1.3.1.9, 2.3.1.86 | Carnobacterium_maltaromaticum_A39_bc83__testmultiplegenomes.RAST.CDS.2724 or (Carnobacterium_maltaromaticum_A39_bc83__testmultiplegenomes.RAST.CDS.1003 or Carnobacterium_maltaromaticum_A39_bc83__testmultiplegenomes.RAST.CDS.2304) | -
Dodecanoyl-[acyl-carrier-protein] hydrolase | H2O + Dodecanoyl-ACP => H+ + ddca + ACP | cytosol_0 | 3.1.2.14, 3.1.2.21 | Carnobacterium_maltaromaticum_A39_bc83__testmultiplegenomes.RAST.CDS.577 | -
Acetyl-CoA:carbon-dioxide ligase (ADP-forming) | ATP + Acetyl-CoA + H2CO3 => ADP + Phosphate + H+ + Malonyl-CoA | cytosol_0 | 6.4.1.2 | Carnobacterium_maltaromaticum_A39_bc83__testmultiplegenomes.RAST.CDS.2292 or (Carnobacterium_maltaromaticum_A39_bc83__testmultiplegenomes.RAST.CDS.2294 or Carnobacterium_maltaromaticum_A39_bc83__testmultiplegenomes.RAST.CDS.2293) | -
Tetradecanoyl acyl carrier protein malonyl CoA C acyltransferasedecarboxylating oxoacyl and enoyl reducing | NADH + 2 H+ + (2E)-Tetradecenoyl-[acp] => NAD + Myristoyl-ACP | cytosol_0 | 1.3.1.9, 2.3.1.86 | Carnobacterium_maltaromaticum_A39_bc83__testmultiplegenomes.RAST.CDS.2724 or (Carnobacterium_maltaromaticum_A39_bc83__testmultiplegenomes.RAST.CDS.2304 or Carnobacterium_maltaromaticum_A39_bc83__testmultiplegenomes.RAST.CDS.1003) | -
(3R)-3-Hydroxypalmitoyl-[acyl-carrier-protein] hydro-lyase | R-3-hydroxypalmitoyl-acyl-carrierprotein- <=> H2O + (2E)-Hexadecenoyl-[acp] | cytosol_0 | 2.3.1.85, 2.3.1.86, 4.2.1.61 | Carnobacterium_maltaromaticum_A39_bc83__testmultiplegenomes.RAST.CDS.2297 | -
Hexadecanoyl acyl carrier protein malonyl CoA C acyltransferasedecarboxylating oxoacyl and enoyl reducing | NADH + H+ + (2E)-Hexadecenoyl-[acp] => NAD + hexadecanoyl-acp | cytosol_0 | 1.3.1.9, 2.3.1.86 | Carnobacterium_maltaromaticum_A39_bc83__testmultiplegenomes.RAST.CDS.2724 or (Carnobacterium_maltaromaticum_A39_bc83__testmultiplegenomes.RAST.CDS.2304 or Carnobacterium_maltaromaticum_A39_bc83__testmultiplegenomes.RAST.CDS.1003) | -
Oleoyl-[acyl-carrier-protein] hydrolase | H2O + hexadecanoyl-acp => Palmitate + ACP | cytosol_0 | 2.3.1.85, 3.1.2.14 | Carnobacterium_maltaromaticum_A39_bc83__testmultiplegenomes.RAST.CDS.577 | -
Palmitate:CoA ligase (AMP-forming) | ATP + CoA + Palmitate => PPi + AMP + H+ + Palmitoyl-CoA | cytosol_0 | 6.2.1.3 | Carnobacterium_maltaromaticum_A39_bc83__testmultiplegenomes.RAST.CDS.197 | -
(3R)-3-Hydroxybutanoyl-[acyl-carrier-protein] hydro-lyase | (R)-3-Hydroxydecanoyl-[acyl-carrier protein] => H+ + (2E)-Decenoyl-[acp] + H2O | cytosol_0 | 2.3.1.85, 2.3.1.86, 4.2.1.58 | unknown gene | -
Decanoyl acyl carrier protein malonyl CoA C acyltransferasedecarboxylating oxoacyl and enoyl reducing | NADH + 2 H+ + (2E)-Decenoyl-[acp] => NAD + Decanoyl-ACP | cytosol_0 | 1.3.1.9, 2.3.1.86 | Carnobacterium_maltaromaticum_A39_bc83__testmultiplegenomes.RAST.CDS.2724 or (Carnobacterium_maltaromaticum_A39_bc83__testmultiplegenomes.RAST.CDS.1003 or Carnobacterium_maltaromaticum_A39_bc83__testmultiplegenomes.RAST.CDS.2304) | -
fatty-acyl-ACP hydrolase | H2O + Decanoyl-ACP => H+ + Decanoate + ACP | cytosol_0 | 3.1.2.-, 3.1.2.14 | Carnobacterium_maltaromaticum_A39_bc83__testmultiplegenomes.RAST.CDS.577 | -

Subsystem: Fatty acid biosynthesis